A KEGG organism pathway
Organism: Saccharopolyspora sp. ASAGF58 (Prokaryotes > Bacteria > Actinomycetota > Saccharopolyspora)
Genes are placed on KEGG's reference pathway by orthology. The organism may not use every step.

[Reaction sequence 1]
Step 1: Pyruvate => (S)-2-Acetolactate. (S)-2-Acetolactate + CO2 <=> 2 Pyruvate (R00226, EC 2.2.1.6). Catalysed by acetolactate synthase I/II/III large subunit: FDZ84_00125, FDZ84_05805, FDZ84_23990, FDZ84_27945, FDZ84_28945, FDZ84_35170; acetolactate synthase I/III small subunit: ilvN (FDZ84_05800).
Step 2: (S)-2-Acetolactate <=> 3-Hydroxy-3-methyl-2-oxobutanoic acid (R05071, EC 1.1.1.86). Catalysed by ketol-acid reductoisomerase: ilvC (FDZ84_05795).
Step 3: 3-Hydroxy-3-methyl-2-oxobutanoic acid => (R)-2,3-Dihydroxy-3-methylbutanoate. (R)-2,3-Dihydroxy-3-methylbutanoate + NADP+ <=> 3-Hydroxy-3-methyl-2-oxobutanoic acid + NADPH + H+ (R04440, EC 1.1.1.86). Catalysed by ketol-acid reductoisomerase: ilvC.
Alternative to steps 2-3: (S)-2-Acetolactate => (R)-2,3-Dihydroxy-3-methylbutanoate. (R)-2,3-Dihydroxy-3-methylbutanoate + NADP+ <=> (S)-2-Acetolactate + NADPH + H+ (R04439, EC 1.1.1.86). Catalysed by ketol-acid reductoisomerase: ilvC.
Step 4: (R)-2,3-Dihydroxy-3-methylbutanoate => 3-Methyl-2-oxobutanoic acid. (R)-2,3-Dihydroxy-3-methylbutanoate <=> 3-Methyl-2-oxobutanoic acid + H2O (R04441, EC 4.2.1.9). Catalysed by dihydroxy-acid dehydratase: ilvD (FDZ84_05815), ilvD (FDZ84_18005).
Step 5: 3-Methyl-2-oxobutanoic acid <=> L-Valine. L-Valine + 2-Oxoglutarate <=> 3-Methyl-2-oxobutanoic acid + L-Glutamate (R01214, EC 2.6.1.42). Catalysed by branched-chain amino acid aminotransferase: FDZ84_02455, FDZ84_20745, FDZ84_30695.
Step 6: New starting compound: 2-Oxobutanoate => (S)-2-Aceto-2-hydroxybutanoate. Pyruvate + 2-Oxobutanoate <=> (S)-2-Aceto-2-hydroxybutanoate + CO2 (R08648, EC 2.2.1.6). Catalysed by acetolactate synthase I/II/III large subunit: FDZ84_00125, FDZ84_05805, FDZ84_23990, FDZ84_27945, FDZ84_28945, FDZ84_35170; acetolactate synthase I/III small subunit: ilvN.
Step 7: (S)-2-Aceto-2-hydroxybutanoate <=> (R)-3-Hydroxy-3-methyl-2-oxopentanoate (R05069, EC 1.1.1.86). Catalysed by ketol-acid reductoisomerase: ilvC.
Step 8: (R)-3-Hydroxy-3-methyl-2-oxopentanoate => (R)-2,3-Dihydroxy-3-methylpentanoate. (R)-2,3-Dihydroxy-3-methylpentanoate + NADP+ <=> (R)-3-Hydroxy-3-methyl-2-oxopentanoate + NADPH + H+ (R05068, EC 1.1.1.86). Catalysed by ketol-acid reductoisomerase: ilvC.
Step 9: (R)-2,3-Dihydroxy-3-methylpentanoate => (S)-3-Methyl-2-oxopentanoic acid. (R)-2,3-Dihydroxy-3-methylpentanoate <=> (S)-3-Methyl-2-oxopentanoic acid + H2O (R05070, EC 4.2.1.9). Catalysed by dihydroxy-acid dehydratase: ilvD.
Step 10: (S)-3-Methyl-2-oxopentanoic acid <=> L-Isoleucine. L-Isoleucine + 2-Oxoglutarate <=> (S)-3-Methyl-2-oxopentanoic acid + L-Glutamate (R02199, EC 2.6.1.42). Catalysed by branched-chain amino acid aminotransferase: FDZ84_02455, FDZ84_20745, FDZ84_30695.

[Reaction sequence 2]
Step 1: L-Aspartate => 4-Phospho-L-aspartate. ATP + L-Aspartate <=> ADP + 4-Phospho-L-aspartate (R00480, EC 2.7.2.4). Catalysed by aspartate kinase: FDZ84_06745, FDZ84_13315.
Step 2: 4-Phospho-L-aspartate => L-Aspartate 4-semialdehyde. L-Aspartate 4-semialdehyde + Orthophosphate + NADP+ <=> 4-Phospho-L-aspartate + NADPH + H+ (R02291, EC 1.2.1.11). Catalysed by aspartate-semialdehyde dehydrogenase: FDZ84_13320.
Step 3: L-Aspartate 4-semialdehyde => (2S,4S)-4-Hydroxy-2,3,4,5-tetrahydrodipicolinate. L-Aspartate 4-semialdehyde + Pyruvate <=> (2S,4S)-4-Hydroxy-2,3,4,5-tetrahydrodipicolinate + H2O (R10147, EC 4.3.3.7). Catalysed by 4-hydroxy-tetrahydrodipicolinate synthase: dapA (FDZ84_04500), dapA (FDZ84_14250), FDZ84_28430, FDZ84_28505, FDZ84_34930.
Step 4: (2S,4S)-4-Hydroxy-2,3,4,5-tetrahydrodipicolinate => 2,3,4,5-Tetrahydrodipicolinate. 2,3,4,5-Tetrahydrodipicolinate + NAD+ + H2O <=> (2S,4S)-4-Hydroxy-2,3,4,5-tetrahydrodipicolinate + NADH + H+ (R04198, EC 1.17.1.8). Catalysed by 4-hydroxy-tetrahydrodipicolinate reductase: FDZ84_04555. Alternatively: 2,3,4,5-Tetrahydrodipicolinate + NADP+ + H2O <=> (2S,4S)-4-Hydroxy-2,3,4,5-tetrahydrodipicolinate + NADPH + H+ (R04199, EC 1.17.1.8). Catalysed by 4-hydroxy-tetrahydrodipicolinate reductase: FDZ84_04555.
Step 5: 2,3,4,5-Tetrahydrodipicolinate => N-Succinyl-2-L-amino-6-oxoheptanedioate. Succinyl-CoA + 2,3,4,5-Tetrahydrodipicolinate + H2O <=> CoA + N-Succinyl-2-L-amino-6-oxoheptanedioate (R04365, EC 2.3.1.117). Catalysed by 2,3,4,5-tetrahydropyridine-2,6-dicarboxylate N-succinyltransferase: dapD (FDZ84_16790).
Step 6: N-Succinyl-2-L-amino-6-oxoheptanedioate => N-Succinyl-LL-2,6-diaminoheptanedioate. N-Succinyl-LL-2,6-diaminoheptanedioate + 2-Oxoglutarate <=> N-Succinyl-2-L-amino-6-oxoheptanedioate + L-Glutamate (R04475, EC 2.6.1.17). Catalysed by acetylornithine/N-succinyldiaminopimelate aminotransferase: FDZ84_01380; N-succinyldiaminopimelate aminotransferase: FDZ84_09775.
Step 7: N-Succinyl-LL-2,6-diaminoheptanedioate => LL-2,6-Diaminoheptanedioate. N-Succinyl-LL-2,6-diaminoheptanedioate + H2O <=> Succinate + LL-2,6-Diaminoheptanedioate (R02734, EC 3.5.1.18). Catalysed by succinyl-diaminopimelate desuccinylase: FDZ84_16815, FDZ84_24710.
Step 8: LL-2,6-Diaminoheptanedioate <=> meso-2,6-Diaminoheptanedioate (R02735, EC 5.1.1.7). Catalysed by diaminopimelate epimerase: FDZ84_21155.
Step 9: meso-2,6-Diaminoheptanedioate => L-Lysine. meso-2,6-Diaminoheptanedioate <=> L-Lysine + CO2 (R00451, EC 4.1.1.20). Catalysed by diaminopimelate decarboxylase: lysA (FDZ84_06420).

[Reaction sequence 3]
Step 1: 5-Phospho-alpha-D-ribose 1-diphosphate => 1-(5-Phospho-D-ribosyl)-ATP. 1-(5-Phospho-D-ribosyl)-ATP + Diphosphate <=> ATP + 5-Phospho-alpha-D-ribose 1-diphosphate (R01071, EC 2.4.2.17). Catalysed by ATP phosphoribosyltransferase: FDZ84_02020.
Step 2: 1-(5-Phospho-D-ribosyl)-ATP => Phosphoribosyl-AMP. 1-(5-Phospho-D-ribosyl)-ATP + H2O <=> Phosphoribosyl-AMP + Diphosphate (R04035, EC 3.6.1.31). Catalysed by phosphoribosyl-ATP pyrophosphohydrolase: FDZ84_02025.
Step 3: Phosphoribosyl-AMP => 5-(5-Phospho-D-ribosylaminoformimino)-1-(5-phosphoribosyl)-imidazole-4-carboxamide. Phosphoribosyl-AMP + H2O <=> 5-(5-Phospho-D-ribosylaminoformimino)-1-(5-phosphoribosyl)-imidazole-4-carboxamide (R04037, EC 3.5.4.19). Catalysed by phosphoribosyl-AMP cyclohydrolase: hisI (FDZ84_03920).
Step 4: 5-(5-Phospho-D-ribosylaminoformimino)-1-(5-phosphoribosyl)-imidazole-4-carboxamide <=> N-(5'-Phospho-D-1'-ribulosylformimino)-5-amino-1-(5''-phospho-D-ribosyl)-4-imidazolecarboxamide (R04640, EC 5.3.1.16). Catalysed by phosphoribosyl isomerase A: priA (FDZ84_03930).
Step 5: N-(5'-Phospho-D-1'-ribulosylformimino)-5-amino-1-(5''-phospho-D-ribosyl)-4-imidazolecarboxamide => D-erythro-1-(Imidazol-4-yl)glycerol 3-phosphate. N-(5'-Phospho-D-1'-ribulosylformimino)-5-amino-1-(5''-phospho-D-ribosyl)-4-imidazolecarboxamide + L-Glutamine <=> D-erythro-1-(Imidazol-4-yl)glycerol 3-phosphate + 1-(5'-Phosphoribosyl)-5-amino-4-imidazolecarboxamide + L-Glutamate (R04558, EC 4.3.2.10). Catalysed by imidazole glycerol-phosphate synthase subunit HisF: hisF (FDZ84_03925); imidazole glycerol-phosphate synthase subunit HisH: hisH (FDZ84_03940).
Step 6: D-erythro-1-(Imidazol-4-yl)glycerol 3-phosphate => 3-(Imidazol-4-yl)-2-oxopropyl phosphate. D-erythro-1-(Imidazol-4-yl)glycerol 3-phosphate <=> 3-(Imidazol-4-yl)-2-oxopropyl phosphate + H2O (R03457, EC 4.2.1.19). Catalysed by imidazoleglycerol-phosphate dehydratase: hisB (FDZ84_03990).
Step 7: 3-(Imidazol-4-yl)-2-oxopropyl phosphate => L-Histidinol phosphate. L-Histidinol phosphate + 2-Oxoglutarate <=> 3-(Imidazol-4-yl)-2-oxopropyl phosphate + L-Glutamate (R03243, EC 2.6.1.9). Catalysed by histidinol-phosphate aminotransferase: FDZ84_03995, hisC (FDZ84_12880), FDZ84_20400, FDZ84_37255.
Step 8: L-Histidinol phosphate => L-Histidinol. L-Histidinol phosphate + H2O <=> L-Histidinol + Orthophosphate (R03013, EC 3.1.3.15). Catalysed by histidinol-phosphatase: hisN (FDZ84_07330).
Step 9: L-Histidinol => L-Histidinal. L-Histidinol + NAD+ <=> L-Histidinal + NADH + H+ (R03012, EC 1.1.1.23). Catalysed by histidinol dehydrogenase: hisD (FDZ84_04000).
Step 10: L-Histidinal => L-Histidine. L-Histidinal + H2O + NAD+ <=> L-Histidine + NADH + H+ (R01163, EC 1.1.1.23). Catalysed by histidinol dehydrogenase: hisD.

[Reaction sequence 4]
Step 1: Glycerone phosphate <=> D-Glyceraldehyde 3-phosphate. D-Glyceraldehyde 3-phosphate <=> Glycerone phosphate (R01015, EC 5.3.1.1). Catalysed by triosephosphate isomerase (TIM): FDZ84_02390.
Step 2: D-Glyceraldehyde 3-phosphate <=> 3-Phospho-D-glyceroyl phosphate. D-Glyceraldehyde 3-phosphate + Orthophosphate + NAD+ <=> 3-Phospho-D-glyceroyl phosphate + NADH + H+ (R01061, EC 1.2.1.12). Catalysed by glyceraldehyde 3-phosphate dehydrogenase (phosphorylating): gap (FDZ84_02400).
Step 3: 3-Phospho-D-glyceroyl phosphate <=> 3-Phospho-D-glycerate. ATP + 3-Phospho-D-glycerate <=> ADP + 3-Phospho-D-glyceroyl phosphate (R01512, EC 2.7.2.3). Catalysed by phosphoglycerate kinase: FDZ84_02395.
Step 4: 3-Phospho-D-glycerate <=> 2-Phospho-D-glycerate. 2-Phospho-D-glycerate <=> 3-Phospho-D-glycerate (R01518, EC 5.4.2.11). Catalysed by 2,3-bisphosphoglycerate-dependent phosphoglycerate mutase: FDZ84_09650; 2,3-bisphosphoglycerate-dependent phosphoglycerate mutase: FDZ84_36380.
Step 5: 2-Phospho-D-glycerate <=> Phosphoenolpyruvate. 2-Phospho-D-glycerate <=> Phosphoenolpyruvate + H2O (R00658, EC 4.2.1.11). Catalysed by enolase 1/2/3: FDZ84_15770.
Step 6: Phosphoenolpyruvate => Pyruvate. ATP + Pyruvate <=> ADP + Phosphoenolpyruvate (R00200, EC 2.7.1.40). Catalysed by pyruvate kinase: pyk (FDZ84_03805).

[Reaction sequence 5]
Step 1: L-Aspartate => 4-Phospho-L-aspartate. Reaction R00480 (FDZ84_06745, FDZ84_13315), as in step 1 of reaction sequence 2.
Step 2: 4-Phospho-L-aspartate => L-Aspartate 4-semialdehyde. Reaction R02291 (FDZ84_13320), as in step 2 of reaction sequence 2.
Step 3: L-Aspartate 4-semialdehyde => L-Homoserine. L-Homoserine + NAD+ <=> L-Aspartate 4-semialdehyde + NADH + H+ (R01773, EC 1.1.1.3). Catalysed by homoserine dehydrogenase: FDZ84_06415, FDZ84_35480. Alternatively: L-Homoserine + NADP+ <=> L-Aspartate 4-semialdehyde + NADPH + H+ (R01775, EC 1.1.1.3). Catalysed by homoserine dehydrogenase: FDZ84_06415, FDZ84_35480.
Step 4: L-Homoserine => O-Phospho-L-homoserine. ATP + L-Homoserine <=> ADP + O-Phospho-L-homoserine (R01771, EC 2.7.1.39). Catalysed by homoserine kinase: FDZ84_06405.
Step 5: O-Phospho-L-homoserine => L-Threonine. O-Phospho-L-homoserine + H2O <=> L-Threonine + Orthophosphate (R01466, EC 4.2.3.1). Catalysed by threonine synthase: FDZ84_06410, FDZ84_18995.

[Reaction sequence 6]
Step 1: L-Glutamate => N-Acetyl-L-glutamate. Acetyl-CoA + L-Glutamate <=> CoA + N-Acetyl-L-glutamate (R00259, EC 2.3.1.1). Catalysed by amino-acid N-acetyltransferase: FDZ84_04425; glutamate N-acetyltransferase / amino-acid N-acetyltransferase: argJ (FDZ84_01390).
Step 2: N-Acetyl-L-glutamate => N-Acetyl-L-glutamate 5-phosphate. ATP + N-Acetyl-L-glutamate <=> ADP + N-Acetyl-L-glutamate 5-phosphate (R02649, EC 2.7.2.8). Catalysed by acetylglutamate kinase: argB (FDZ84_01385).
Step 3: N-Acetyl-L-glutamate 5-phosphate => N-Acetyl-L-glutamate 5-semialdehyde. N-Acetyl-L-glutamate 5-semialdehyde + Orthophosphate + NADP+ <=> N-Acetyl-L-glutamate 5-phosphate + NADPH + H+ (R03443, EC 1.2.1.38). Catalysed by N-acetyl-gamma-glutamyl-phosphate reductase: FDZ84_01400.
Step 4: N-Acetyl-L-glutamate 5-semialdehyde => N-Acetylornithine. N-Acetylornithine + 2-Oxoglutarate <=> N-Acetyl-L-glutamate 5-semialdehyde + L-Glutamate (R02283, EC 2.6.1.11). Catalysed by acetylornithine/N-succinyldiaminopimelate aminotransferase: FDZ84_01380.
Step 5: N-Acetylornithine => L-Ornithine. N-Acetylornithine + L-Glutamate <=> L-Ornithine + N-Acetyl-L-glutamate (R02282, EC 2.3.1.35). Catalysed by glutamate N-acetyltransferase / amino-acid N-acetyltransferase: argJ.

[Reaction sequence 7]
Step 1: D-Fructose 6-phosphate + D-Glyceraldehyde 3-phosphate <=> D-Erythrose 4-phosphate + D-Xylulose 5-phosphate (R01067, EC 2.2.1.1). Catalysed by transketolase: FDZ84_00725, FDZ84_02325, tkt (FDZ84_25040).
Step 2: D-Erythrose 4-phosphate + D-Fructose 6-phosphate <=> Sedoheptulose 7-phosphate + D-Glyceraldehyde 3-phosphate. Sedoheptulose 7-phosphate + D-Glyceraldehyde 3-phosphate <=> D-Erythrose 4-phosphate + D-Fructose 6-phosphate (R08575, EC 2.2.1.2). Catalysed by transaldolase: tal (FDZ84_00300), tal (FDZ84_02330).
Step 3: Sedoheptulose 7-phosphate + D-Glyceraldehyde 3-phosphate <=> D-Ribose 5-phosphate + D-Xylulose 5-phosphate (R01641, EC 2.2.1.1). Catalysed by transketolase: FDZ84_00725, FDZ84_02325, tkt.
Step 4: D-Xylulose 5-phosphate <=> D-Ribulose 5-phosphate. D-Ribulose 5-phosphate <=> D-Xylulose 5-phosphate (R01529, EC 5.1.3.1). Catalysed by ribulose-phosphate 3-epimerase: rpe (FDZ84_02505).
Step 5: D-Ribulose 5-phosphate <=> D-Ribose 5-phosphate. D-Ribose 5-phosphate <=> D-Ribulose 5-phosphate (R01056, EC 5.3.1.6). Catalysed by ribose 5-phosphate isomerase B: FDZ84_01150, FDZ84_18585.

[Reaction sequence 8]
Step 1: 3-Phospho-D-glycerate <=> 3-Phosphonooxypyruvate. 3-Phospho-D-glycerate + NAD+ <=> 3-Phosphonooxypyruvate + NADH + H+ (R01513, EC 1.1.1.95). Catalysed by D-3-phosphoglycerate dehydrogenase / 2-oxoglutarate reductase: FDZ84_01165, FDZ84_05785, FDZ84_27320, FDZ84_30145.
Step 2: 3-Phosphonooxypyruvate <=> O-Phospho-L-serine. O-Phospho-L-serine + 2-Oxoglutarate <=> 3-Phosphonooxypyruvate + L-Glutamate (R04173, EC 2.6.1.52). Catalysed by phosphoserine aminotransferase: FDZ84_14860.
Step 3: O-Phospho-L-serine => L-Serine. O-Phospho-L-serine + H2O <=> L-Serine + Orthophosphate (R00582, EC 3.1.3.3). Catalysed by phosphoserine phosphatase: serB (FDZ84_17620).

[Reaction sequence 9]
Step 1: Oxaloacetate + Acetyl-CoA => Citrate. Citrate + CoA <=> Acetyl-CoA + H2O + Oxaloacetate (R00351, EC 2.3.3.1). Catalysed by citrate synthase: FDZ84_14870, FDZ84_14915.
Step 2: Citrate => Isocitrate. Citrate <=> cis-Aconitate + H2O (R01325, EC 4.2.1.3). Catalysed by aconitate hydratase A / 2-methylisocitrate dehydratase: acnA (FDZ84_31880). Then: Isocitrate <=> cis-Aconitate + H2O (R01900, EC 4.2.1.3). Catalysed by aconitate hydratase A / 2-methylisocitrate dehydratase: acnA. Alternatively: Citrate <=> Isocitrate (R01324, EC 4.2.1.3). Catalysed by aconitate hydratase A / 2-methylisocitrate dehydratase: acnA.
Step 3: Isocitrate => 2-Oxoglutarate. Isocitrate + NADP+ <=> Oxalosuccinate + NADPH + H+ (R01899, EC 1.1.1.42). Catalysed by isocitrate dehydrogenase: FDZ84_08075. Then: Oxalosuccinate <=> 2-Oxoglutarate + CO2 (R00268, EC 1.1.1.42). Catalysed by isocitrate dehydrogenase: FDZ84_08075. Alternatively: Isocitrate + NADP+ <=> 2-Oxoglutarate + CO2 + NADPH + H+ (R00267, EC 1.1.1.42). Catalysed by isocitrate dehydrogenase: FDZ84_08075.

[Reaction sequence 10]
Step 1: L-Glutamate => L-Glutamyl 5-phosphate. ATP + L-Glutamate <=> ADP + L-Glutamyl 5-phosphate (R00239, EC 2.7.2.11). Catalysed by glutamate 5-kinase: FDZ84_18870.
Step 2: L-Glutamyl 5-phosphate => L-Glutamate 5-semialdehyde. L-Glutamate 5-semialdehyde + Orthophosphate + NADP+ <=> L-Glutamyl 5-phosphate + NADPH + H+ (R03313, EC 1.2.1.41). Catalysed by glutamate-5-semialdehyde dehydrogenase: FDZ84_18905.
Step 3: L-Glutamate 5-semialdehyde => (S)-1-Pyrroline-5-carboxylate. L-Glutamate 5-semialdehyde <=> (S)-1-Pyrroline-5-carboxylate + H2O (R03314). Non-enzymatic.
Step 4: (S)-1-Pyrroline-5-carboxylate => L-Proline. L-Proline + NADP+ <=> (S)-1-Pyrroline-5-carboxylate + NADPH + H+ (R01251, EC 1.5.1.2). Catalysed by pyrroline-5-carboxylate reductase: proC (FDZ84_09605).

[Reaction sequence 11]
Step 1: Carbamoyl phosphate + L-Ornithine => L-Citrulline. Carbamoyl phosphate + L-Ornithine <=> Orthophosphate + L-Citrulline (R01398, EC 2.1.3.3). Catalysed by ornithine carbamoyltransferase: argF (FDZ84_01375).
Step 2: L-Citrulline + L-Aspartate => N-(L-Arginino)succinate. ATP + L-Citrulline + L-Aspartate <=> AMP + Diphosphate + N-(L-Arginino)succinate (R01954, EC 6.3.4.5). Catalysed by argininosuccinate synthase: argG (FDZ84_36785).
Step 3: N-(L-Arginino)succinate => L-Arginine + Fumarate. N-(L-Arginino)succinate <=> Fumarate + L-Arginine (R01086, EC 4.3.2.1). Catalysed by argininosuccinate lyase: argH (FDZ84_01365), FDZ84_35360.

[Reaction sequence 12]
Step 1: L-Serine + L-Homocysteine => L-Cystathionine. L-Serine + L-Homocysteine <=> L-Cystathionine + H2O (R01290, EC 4.2.1.22). Catalysed by cystathionine beta-synthase: FDZ84_16395.
Step 2: L-Cystathionine => L-Cysteine. L-Cystathionine + H2O <=> L-Cysteine + Ammonia + 2-Oxobutanoate (R01001, EC 4.4.1.1). Catalysed by cystathionine gamma-lyase: FDZ84_05685.

[Reaction sequence 13 (genes listed for only part of it)]
Step 1: L-Aspartate => 4-Phospho-L-aspartate. Reaction R00480 (FDZ84_06745, FDZ84_13315), as in step 1 of reaction sequence 2.
Step 2: 4-Phospho-L-aspartate => L-Aspartate 4-semialdehyde. Reaction R02291 (FDZ84_13320), as in step 2 of reaction sequence 2.
Step 3: L-Aspartate 4-semialdehyde => L-Homoserine. Reaction R01773 (FDZ84_06415, FDZ84_35480), as in step 3 of reaction sequence 5. Alternatively: Reaction R01775 (FDZ84_06415, FDZ84_35480), as in step 3 of reaction sequence 5.
Step 4: L-Homoserine => O-Succinyl-L-homoserine. Reaction R01777. No gene is listed for this step.
Step 5: O-Succinyl-L-homoserine => L-Cystathionine. O-Succinyl-L-homoserine + L-Cysteine <=> L-Cystathionine + Succinate (R03260, EC 2.5.1.48). Catalysed by cystathionine gamma-synthase: FDZ84_16410.
Step 6: From the product of step 3: L-Homoserine => O-Phospho-L-homoserine. Reaction R01771 (FDZ84_06405), as in step 4 of reaction sequence 5.
Step 7: O-Phospho-L-homoserine => L-Cystathionine. Reaction R13363. No gene is listed for this step.
Step 8: L-Cystathionine => L-Homocysteine. L-Cystathionine + H2O <=> L-Homocysteine + Ammonia + Pyruvate (R01286, EC 4.4.1.13). Catalysed by cysteine-S-conjugate beta-lyase: FDZ84_01535.
Step 9: L-Homocysteine => L-Methionine. 5-Methyltetrahydrofolate + L-Homocysteine <=> Tetrahydrofolate + L-Methionine (R00946, EC 2.1.1.13). Catalysed by 5-methyltetrahydrofolate--homocysteine methyltransferase: metH (FDZ84_02035), metH (FDZ84_36190).

[Reaction sequence 14 (genes listed for only part of it)]
Step 1: Phosphoenolpyruvate + D-Erythrose 4-phosphate => 2-Dehydro-3-deoxy-D-arabino-heptonate 7-phosphate. Phosphoenolpyruvate + D-Erythrose 4-phosphate + H2O <=> 2-Dehydro-3-deoxy-D-arabino-heptonate 7-phosphate + Orthophosphate (R01826, EC 2.5.1.54). Catalysed by 3-deoxy-7-phosphoheptulonate synthase: FDZ84_20980, FDZ84_28810, FDZ84_37435.
Step 2: 2-Dehydro-3-deoxy-D-arabino-heptonate 7-phosphate => 3-Dehydroquinate. 2-Dehydro-3-deoxy-D-arabino-heptonate 7-phosphate <=> 3-Dehydroquinate + Orthophosphate (R03083, EC 4.2.3.4). Catalysed by 3-dehydroquinate synthase: FDZ84_02800.
Step 3: 3-Dehydroquinate => 3-Dehydroshikimate. 3-Dehydroquinate <=> 3-Dehydroshikimate + H2O (R03084, EC 4.2.1.10). Catalysed by 3-dehydroquinate dehydratase II: aroQ (FDZ84_02795), FDZ84_24850.
Step 4: 3-Dehydroshikimate => Shikimate. Reaction R02413. No gene is listed for this step.
Step 5: Shikimate => Shikimate 3-phosphate. ATP + Shikimate <=> ADP + Shikimate 3-phosphate (R02412, EC 2.7.1.71). Catalysed by shikimate kinase: FDZ84_02805.
Step 6: Shikimate 3-phosphate => 5-O-(1-Carboxyvinyl)-3-phosphoshikimate. Phosphoenolpyruvate + Shikimate 3-phosphate <=> Orthophosphate + 5-O-(1-Carboxyvinyl)-3-phosphoshikimate (R03460, EC 2.5.1.19). Catalysed by 3-phosphoshikimate 1-carboxyvinyltransferase: aroA (FDZ84_07045).
Step 7: 5-O-(1-Carboxyvinyl)-3-phosphoshikimate => Chorismate. 5-O-(1-Carboxyvinyl)-3-phosphoshikimate <=> Chorismate + Orthophosphate (R01714, EC 4.2.3.5). Catalysed by chorismate synthase: aroC (FDZ84_02810).

[Reaction sequence 15]
Step 1: Chorismate => Anthranilate. Chorismate + Ammonia <=> Anthranilate + Pyruvate + H2O (R00985, EC 4.1.3.27). Catalysed by anthranilate synthase component I: FDZ84_03910. Alternatively: Chorismate + L-Glutamine <=> Anthranilate + Pyruvate + L-Glutamate (R00986, EC 4.1.3.27). Catalysed by anthranilate synthase component I: FDZ84_03910.
Step 2: Anthranilate => N-(5-Phospho-D-ribosyl)anthranilate. N-(5-Phospho-D-ribosyl)anthranilate + Diphosphate <=> Anthranilate + 5-Phospho-alpha-D-ribose 1-diphosphate (R01073, EC 2.4.2.18). Catalysed by anthranilate phosphoribosyltransferase: trpD (FDZ84_18620), trpD (FDZ84_20815).
Step 3: N-(5-Phospho-D-ribosyl)anthranilate <=> 1-(2-Carboxyphenylamino)-1-deoxy-D-ribulose 5-phosphate (R03509, EC 5.3.1.24). Catalysed by phosphoribosylanthranilate isomerase: FDZ84_18630; phosphoribosyl isomerase A: priA.
Step 4: 1-(2-Carboxyphenylamino)-1-deoxy-D-ribulose 5-phosphate => Indoleglycerol phosphate. 1-(2-Carboxyphenylamino)-1-deoxy-D-ribulose 5-phosphate <=> Indoleglycerol phosphate + CO2 + H2O (R03508, EC 4.1.1.48). Catalysed by indole-3-glycerol phosphate synthase: trpC (FDZ84_03900), trpC (FDZ84_18625).
Step 5: Indoleglycerol phosphate => L-Tryptophan. L-Serine + Indoleglycerol phosphate <=> L-Tryptophan + D-Glyceraldehyde 3-phosphate + H2O (R02722, EC 4.2.1.20). Catalysed by tryptophan synthase alpha chain: FDZ84_03890, trpA (FDZ84_34805), trpA (FDZ84_35290); tryptophan synthase beta chain: trpB (FDZ84_03895), trpB (FDZ84_35295).

[Reaction sequence 16]
Step 1: Chorismate <=> Prephenate (R01715, EC 5.4.99.5). Catalysed by chorismate mutase: FDZ84_08265, FDZ84_10015, FDZ84_34915, FDZ84_37440.
Step 2: Prephenate => Phenylpyruvate. Prephenate <=> Phenylpyruvate + H2O + CO2 (R01373, EC 4.2.1.51, 4.2.1.91). Catalysed by cyclohexadienyl dehydratase: FDZ84_20540; prephenate dehydratase: pheA (FDZ84_12565).
Step 3: Phenylpyruvate => L-Phenylalanine. L-Phenylalanine + 2-Oxoglutarate <=> Phenylpyruvate + L-Glutamate (R00694, EC 2.6.1.1, 2.6.1.9). Catalysed by aspartate aminotransferase: FDZ84_09130; histidinol-phosphate aminotransferase: FDZ84_03995, hisC, FDZ84_20400, FDZ84_37255.

[Reaction sequence 17]
Step 1: Chorismate => Prephenate. Reaction R01715 (FDZ84_08265, FDZ84_10015, FDZ84_34915, FDZ84_37440), as in step 1 of reaction sequence 16.
Step 2: Prephenate => 3-(4-Hydroxyphenyl)pyruvate. Prephenate + NAD+ <=> 3-(4-Hydroxyphenyl)pyruvate + CO2 + NADH + H+ (R01728, EC 1.3.1.12). Catalysed by prephenate dehydrogenase: FDZ84_13050.
Step 3: 3-(4-Hydroxyphenyl)pyruvate => L-Tyrosine. L-Tyrosine + 2-Oxoglutarate <=> 3-(4-Hydroxyphenyl)pyruvate + L-Glutamate (R00734, EC 2.6.1.1, 2.6.1.9). Catalysed by aspartate aminotransferase: FDZ84_09130; histidinol-phosphate aminotransferase: FDZ84_03995, hisC, FDZ84_20400, FDZ84_37255.

[Reaction sequence 18 (genes listed for only part of it)]
Step 1: Pyruvate => (R)-2-Methylmalate. Reaction R07399. No gene is listed for this step.
Step 2: (R)-2-Methylmalate => 2-Methylmaleate. (R)-2-Methylmalate <=> 2-Methylmaleate + H2O (R03896, EC 4.2.1.35). Catalysed by 3-isopropylmalate/(R)-2-methylmalate dehydratase large subunit: leuC (FDZ84_05730); 3-isopropylmalate/(R)-2-methylmalate dehydratase small subunit: leuD (FDZ84_05725).
Step 3: 2-Methylmaleate => D-erythro-3-Methylmalate. 2-Methylmaleate + H2O <=> D-erythro-3-Methylmalate (R03898, EC 4.2.1.35). Catalysed by 3-isopropylmalate/(R)-2-methylmalate dehydratase large subunit: leuC; 3-isopropylmalate/(R)-2-methylmalate dehydratase small subunit: leuD.
Step 4: D-erythro-3-Methylmalate => 2-Oxobutanoate. 2-Oxobutanoate + CO2 + NADH + H+ <=> D-erythro-3-Methylmalate + NAD+ (R00994, EC 1.1.1.85). Catalysed by 3-isopropylmalate dehydrogenase: FDZ84_05780.

[Reaction sequence 19 (genes listed for only part of it)]
Step 1: D-Ribulose 5-phosphate + Formaldehyde <=> D-arabino-Hex-3-ulose 6-phosphate. Reaction R05338. No gene is listed for this step.
Step 2: D-arabino-Hex-3-ulose 6-phosphate <=> D-Fructose 6-phosphate. Reaction R05339. No gene is listed for this step.
Step 3: D-Fructose 6-phosphate <=> D-Fructose 1,6-bisphosphate. ATP + D-Fructose 6-phosphate <=> ADP + D-Fructose 1,6-bisphosphate (R00756, EC 2.7.1.11). Catalysed by ATP-dependent phosphofructokinase / diphosphate-dependent phosphofructokinase: FDZ84_20925.
Step 4: D-Fructose 1,6-bisphosphate <=> D-Glyceraldehyde 3-phosphate. D-Fructose 1,6-bisphosphate <=> Glycerone phosphate + D-Glyceraldehyde 3-phosphate (R01068, EC 4.1.2.13). Catalysed by fructose-bisphosphate aldolase, class II: fbaA (FDZ84_10735).

[Further reactions]
L-Threonine => 2-Oxobutanoate. L-Threonine <=> 2-Oxobutanoate + Ammonia (R00996, EC 4.3.1.19). Catalysed by threonine dehydratase: FDZ84_16420, FDZ84_32520, ilvA (FDZ84_33225).
L-Methionine => S-Adenosyl-L-methionine. Orthophosphate + Diphosphate + S-Adenosyl-L-methionine <=> ATP + L-Methionine + H2O (R00177, EC 2.5.1.6). Catalysed by S-adenosylmethionine synthetase: FDZ84_02595, FDZ84_36200.
L-Arogenate => L-Phenylalanine. L-Arogenate <=> L-Phenylalanine + H2O + CO2 (R00691, EC 4.2.1.51, 4.2.1.91). Catalysed by cyclohexadienyl dehydratase: FDZ84_20540; prephenate dehydratase: pheA.
O-Acetyl-L-serine + Hydrogen sulfide => L-Cysteine. O-Acetyl-L-serine + Hydrogen sulfide <=> L-Cysteine + Acetate (R00897, EC 2.5.1.47). Catalysed by cysteine synthase: FDZ84_22230.
D-Ribose 5-phosphate => 5-Phospho-alpha-D-ribose 1-diphosphate. ATP + D-Ribose 5-phosphate <=> AMP + 5-Phospho-alpha-D-ribose 1-diphosphate (R01049, EC 2.7.6.1). Catalysed by ribose-phosphate pyrophosphokinase: FDZ84_15695.
L-Aspartate 4-semialdehyde => L-2,4-Diaminobutanoate. L-Glutamate + L-Aspartate 4-semialdehyde <=> 2-Oxoglutarate + L-2,4-Diaminobutanoate (R06977, EC 2.6.1.76). Catalysed by diaminobutyrate-2-oxoglutarate transaminase: ectB (FDZ84_14095).
Pyruvate => Oxaloacetate. ATP + Pyruvate + HCO3- <=> ADP + Orthophosphate + Oxaloacetate (R00344, EC 6.4.1.1). Catalysed by pyruvate carboxylase: FDZ84_05575.
3-Methyl-2-oxobutanoic acid => alpha-Isopropylmalate. alpha-Isopropylmalate + CoA <=> Acetyl-CoA + 3-Methyl-2-oxobutanoic acid + H2O (R01213, EC 2.3.3.13). Catalysed by 2-isopropylmalate synthase: FDZ84_05775, leuA (FDZ84_13220).
alpha-Isopropylmalate => (2R,3S)-3-Isopropylmalate. (2R,3S)-3-Isopropylmalate <=> alpha-Isopropylmalate (R10170, EC 4.2.1.33). Catalysed by 3-isopropylmalate/(R)-2-methylmalate dehydratase large subunit: leuC; 3-isopropylmalate/(R)-2-methylmalate dehydratase small subunit: leuD.
(2R,3S)-3-Isopropylmalate => 4-Methyl-2-oxopentanoate. (2R,3S)-3-Isopropylmalate + NAD+ <=> 4-Methyl-2-oxopentanoate + CO2 + NADH + H+ (R10052, EC 1.1.1.85). Catalysed by 3-isopropylmalate dehydrogenase: FDZ84_05780.
L-Aspartate <=> Oxaloacetate. L-Aspartate + 2-Oxoglutarate <=> Oxaloacetate + L-Glutamate (R00355, EC 2.6.1.1). Catalysed by aspartate aminotransferase: FDZ84_09130.
L-Aspartate => L-Asparagine. ATP + L-Aspartate + L-Glutamine + H2O <=> AMP + Diphosphate + L-Asparagine + L-Glutamate (R00578, EC 6.3.5.4). Catalysed by asparagine synthase (glutamine-hydrolysing): asnB (FDZ84_05420), asnB (FDZ84_20795).
L-Glutamate => L-Glutamine. ATP + L-Glutamate + Ammonia <=> ADP + Orthophosphate + L-Glutamine (R00253, EC 6.3.1.2). Catalysed by glutamine synthetase: FDZ84_00810, glnA (FDZ84_20605), glnA (FDZ84_20650), FDZ84_25455, FDZ84_25665, FDZ84_33585, glnA (FDZ84_37025).
L-Glutamine => L-Glutamate. 2 L-Glutamate + NADP+ <=> L-Glutamine + 2-Oxoglutarate + NADPH + H+ (R00114, EC 1.4.1.13). Catalysed by glutamate synthase (NADPH) large chain: gltB (FDZ84_03850), gltB (FDZ84_36410); glutamate synthase (NADPH) small chain: FDZ84_03845, FDZ84_36405.
L-Threonine <=> Glycine. L-Threonine <=> Glycine + Acetaldehyde (R00751, EC 4.1.2.48). Catalysed by threonine aldolase: FDZ84_10640.
Glycine <=> L-Serine. 5,10-Methylenetetrahydrofolate + Glycine + H2O <=> Tetrahydrofolate + L-Serine (R00945, EC 2.1.2.1). Catalysed by glycine hydroxymethyltransferase: FDZ84_03765.
L-Serine => Pyruvate. L-Serine <=> Pyruvate + Ammonia (R00220, EC 4.3.1.17, 4.3.1.19). Catalysed by L-serine dehydratase: FDZ84_06830; threonine dehydratase: FDZ84_16420, FDZ84_32520, ilvA.
(S)-1-Pyrroline-5-carboxylate => L-Proline. L-Proline + NAD+ <=> (S)-1-Pyrroline-5-carboxylate + NADH + H+ (R01248, EC 1.5.1.2). Catalysed by pyrroline-5-carboxylate reductase: proC.
O-Phospho-L-serine => L-Cysteine. O-Phospho-L-serine + Hydrogen sulfide <=> L-Cysteine + Orthophosphate (R07274, EC 2.5.1.47). Catalysed by cysteine synthase: FDZ84_22230.
L-Histidinol => L-Histidine. L-Histidinol + 2 NAD+ + H2O <=> L-Histidine + 2 NADH + 2 H+ (R01158, EC 1.1.1.23). Catalysed by histidinol dehydrogenase: hisD.
L-Leucine <=> 4-Methyl-2-oxopentanoate. L-Leucine + 2-Oxoglutarate <=> 4-Methyl-2-oxopentanoate + L-Glutamate (R01090, EC 2.6.1.42). Catalysed by branched-chain amino acid aminotransferase: FDZ84_02455, FDZ84_20745, FDZ84_30695.

Name of this pathway: Biosynthesis of amino acids - Saccharopolyspora sp. ASAGF58
KEGG pathway sacg01230
Class: Pathway map

[Modules complete in this genome]
Valine/isoleucine biosynthesis, pyruvate => valine / 2-oxobutanoate => isoleucine (M00019)
Serine biosynthesis, glycerate-3P => serine (M00020)
Histidine biosynthesis, PRPP => histidine (M00026)
Ornithine biosynthesis, glutamate => ornithine (M00028)
Ectoine biosynthesis, aspartate => ectoine (M00033)
Cysteine biosynthesis, homocysteine + serine => cysteine (M00338)
Citrate cycle, first carbon oxidation, oxaloacetate => 2-oxoglutarate (M00010)
Glycolysis, core module involving three-carbon compounds (M00002)
PRPP biosynthesis, ribose-5P => PRPP (M00005)
Pentose phosphate pathway, non-oxidative phase, fructose-6P => ribose-5P (M00007)
Proline biosynthesis, glutamate => proline (M00015)
Lysine biosynthesis, succinyl-DAP pathway, aspartate => lysine (M00016)
Threonine biosynthesis, aspartate => homoserine => threonine (M00018)
Isoleucine biosynthesis, threonine => 2-oxobutanoate => isoleucine (M00570)
Leucine biosynthesis, 2-oxoisovalerate => 2-oxoisocaproate (M00432)
Arginine biosynthesis, ornithine => arginine (M00844)
